Ubiquinone and other terpenoid-quinone biosynthesis in Acinetobacter baumannii ABIsac ColiR
Subsystem of AGORA2 Acinetobacter baumannii ABIsac ColiR, a genome-scale metabolic model of Acinetobacter baumannii ABIsac ColiR, version 2.01. It holds 20 reactions and 8 genes.

reaction | equation | compartment | EC | gene rule | PMID
S-adenosylmethione:2-demthylmenaquinone methyltransferase (menaquinone 8) | 2-Demethylmenaquinone 8 + S-Adenosyl-L-methionine <=> S-Adenosyl-L-homocysteine + proton + Menaquinone 8 | cytosol | - | 1200351.3.380.peg | -
3-demethylubiquinone-9 3-o-methyltransferase | S-Adenosyl-L-methionine + 2-Octaprenyl-3-methyl-5-hydroxy-6-methoxy-1,4-benzoquinone <=> S-Adenosyl-L-homocysteine + Ubiquinone-8 | cytosol | 2.1.1.64 | 1200351.3.69_11.peg or 1200351.3.69_11.peg | -
Chorismate pyruvate lyase | chorismate => 4-hydroxybenzoate + Pyruvate | cytosol | 4.1.3.40 | 1200351.3.2534_1.peg | -
Hydroxybenzoate octaprenyltransferase | 4-hydroxybenzoate + all-trans-Octaprenyl diphosphate => 3-Octaprenyl-4-hydroxybenzoate + Diphosphate | cytosol | 2.5.1.39 | 1200351.3.2533_4.peg | -
Octaprenyl-hydroxybenzoate decarboxylase | 3-Octaprenyl-4-hydroxybenzoate + proton => 2-Octaprenylphenol + Carbon dioxide | cytosol | 4.1.1.- | 1200351.3.383_7.peg | -
R04987 | 2-Octaprenylphenol + proton + Nicotinamide adenine dinucleotide phosphate - reduced + O2 => 2-Octaprenyl-6-hydroxyphenol + Water + Nicotinamide adenine dinucleotide phosphate | cytosol | 1.14.13.- | 1200351.3.1092.peg | -
2-octaprenyl-6-hydroxyphenol methylase | 2-Octaprenyl-6-hydroxyphenol + S-Adenosyl-L-methionine => 2-Octaprenyl-6-methoxyphenol + S-Adenosyl-L-homocysteine + proton | cytosol | 2.1.1.222, 2.1.1.64 | 1200351.3.69_11.peg or 1200351.3.69_11.peg | -
2-octaprenyl-6-methoxyphenol hydroxylase | 2-Octaprenyl-6-methoxyphenol + O2 => 2-Octaprenyl-6-methoxy-1,4-benzoquinone + Water | cytosol | 1.14.13.- | 1200351.3.1091.peg | -
2-octaprenyl-6-methoxyphenol hydroxylase (anaerobic) | 2-Octaprenyl-6-methoxyphenol + 2 ATP + 3 Water + Nicotinamide adenine dinucleotide => 2-Octaprenyl-6-methoxy-1,4-benzoquinol + 2 ADP + 3 proton + Nicotinamide adenine dinucleotide - reduced + 2 hydrogenphosphate | cytosol | 1.14.13.- | - | -
2-Octaprenyl-6-methoxy-benzoquinol methylase | 2-Octaprenyl-6-methoxy-1,4-benzoquinol + S-Adenosyl-L-methionine => 2-Octaprenyl-3-methyl-6-methoxy- 1,4-benzoquinol + S-Adenosyl-L-homocysteine + proton | cytosol | 2.1.1.201 | - | -
2-Octaprenyl-3-methyl-6-methoxy-1,4-benzoquinol hydroxylase (anaerobic) | 2-Octaprenyl-3-methyl-6-methoxy- 1,4-benzoquinol + 2 ATP + 3 Water + Nicotinamide adenine dinucleotide => 2-Octaprenyl-3-methyl-5-hydroxy-6-methoxy-1,4-benzoquinol + 2 ADP + 3 proton + Nicotinamide adenine dinucleotide - reduced + 2 hydrogenphosphate | cytosol | 1.14.13.- | - | -
3-Dimethylubiquinonol 3-methyltransferase | 2-Octaprenyl-3-methyl-5-hydroxy-6-methoxy-1,4-benzoquinol + S-Adenosyl-L-methionine => S-Adenosyl-L-homocysteine + proton + Ubiquinol-8 | cytosol | 2.1.1.64 | - | -
2-Octaprenylphenol hydroxylase (anaerobic) | 2-Octaprenylphenol + 2 ATP + 3 Water + Nicotinamide adenine dinucleotide => 2-Octaprenyl-6-hydroxyphenol + 2 ADP + 3 proton + Nicotinamide adenine dinucleotide - reduced + 2 hydrogenphosphate | cytosol | - | - | -
2 succinyl 6 hydroxy 2 4 cyclohexadiene 1 carboxylate synthase | 2-Oxoglutarate + proton + Isochorismate <=> 2-Succinyl-6-hydroxy-2,4-cyclohexadiene-1-carboxylate + Carbon dioxide + Pyruvate | cytosol | 4.2.99.20, 2.2.1.9 | - | -
O-succinylbenzoate-CoA synthase | 2-Succinyl-6-hydroxy-2,4-cyclohexadiene-1-carboxylate => Water + o-Succinylbenzoate | cytosol | 4.2.1.- | - | -
o-succinylbenzoate-CoA ligase | ATP + Coenzyme A + o-Succinylbenzoate => AMP + Diphosphate + O-Succinylbenzoyl-CoA | cytosol | 6.2.1.26 | - | -
naphthoate synthase | O-Succinylbenzoyl-CoA => Coenzyme A + 1,4-Dihydroxy-2-naphthoate | cytosol | 4.1.3.36 | - | -
1,4-dihydroxy-2-naphthoate octaprenyltransferase | 1,4-Dihydroxy-2-naphthoate + proton + all-trans-Octaprenyl diphosphate => 2-Demethylmenaquinol 8 + Carbon dioxide + Diphosphate | cytosol | 2.5.1.74 | - | -
S-adenosylmethione:2-demthylmenaquinole methyltransferase (menaquinone 8) | 2-Demethylmenaquinol 8 + S-Adenosyl-L-methionine => S-Adenosyl-L-homocysteine + proton + Menaquinol 8 | cytosol | 2.1.1.163 | - | -
isochorismate synthase | chorismate <=> Isochorismate | cytosol | 5.4.99.6 | BN50_RS13170 | -

Genes: 1200351.3.1091.peg, 1200351.3.380.peg, 1200351.3.2534_1.peg, 1200351.3.69_11.peg, 1200351.3.2533_4.peg, BN50_RS13170, 1200351.3.1092.peg, 1200351.3.383_7.peg